Biosynthesis of secondary metabolites - Penicillium psychrofluorescens (part 3 of 3)
KEGG pathway ppsf01110
Organism: Penicillium psychrofluorescens (Eukaryotes > Fungi > Ascomycetes > Eurotiomycetes)
Genes are placed on KEGG's reference pathway by orthology. The organism may not use every step.
Only part of this genome's gene assignments is listed here.

Further reactions
* sn-Glycerol 3-phosphate <=> Glycerone phosphate. sn-Glycerol 3-phosphate + NAD+ <=> Glycerone phosphate + NADH + H+ (R00842, EC 1.1.1.8). Catalysed by glycerol-3-phosphate dehydrogenase (NAD+): PFLUO_LOCUS163 (300787153).
* sn-Glycerol 3-phosphate <=> Glycerone phosphate. sn-Glycerol 3-phosphate + FAD <=> Glycerone phosphate + FADH2 (R00848, EC 1.1.5.3). Catalysed by glycerol-3-phosphate dehydrogenase: PFLUO_LOCUS4228 (300790040).
* sn-Glycerol 3-phosphate <=> 1-Acyl-sn-glycerol 3-phosphate. sn-Glycerol 3-phosphate + Acyl-CoA <=> 1-Acyl-sn-glycerol 3-phosphate + CoA (R00851, EC 2.3.1.15). Catalysed by glycerol-3-phosphate O-acyltransferase / dihydroxyacetone phosphate acyltransferase: PFLUO_LOCUS5925 (300791924), PFLUO_LOCUS9011 (300795354).
* 3,4-Dihydroxy-5-polyprenylbenzoate <=> 3-Methoxy-4-hydroxy-5-polyprenylbenzoate. 3,4-Dihydroxy-5-polyprenylbenzoate + S-Adenosyl-L-methionine <=> 3-Methoxy-4-hydroxy-5-polyprenylbenzoate + S-Adenosyl-L-homocysteine (R08771, EC 2.1.1.114). Catalysed by polyprenyldihydroxybenzoate methyltransferase / 3-demethylubiquinol 3-O-methyltransferase: PFLUO_LOCUS6687 (300792770).
* 3-Methoxy-4-hydroxy-5-polyprenylbenzoate <=> 2-Polyprenyl-6-methoxyphenol. 3-Methoxy-4-hydroxy-5-polyprenylbenzoate <=> 2-Polyprenyl-6-methoxyphenol + CO2 (R08772, EC 4.1.1.130). Catalysed by 4-hydroxy-3-methoxy-5-polyprenylbenzoate decarboxylase: coq4 (300793329).
* 2-Polyprenyl-6-methoxy-1,4-benzoquinone <=> 2-Polyprenyl-3-methyl-6-methoxy-1,4-benzoquinone. 2-Polyprenyl-6-methoxy-1,4-benzoquinone + S-Adenosyl-L-methionine <=> 2-Polyprenyl-3-methyl-6-methoxy-1,4-benzoquinone + S-Adenosyl-L-homocysteine (R08774). Catalysed by 2-methoxy-6-polyprenyl-1,4-benzoquinol methylase: PFLUO_LOCUS3025.
* 2-Polyprenyl-3-methyl-5-hydroxy-6-methoxy-1,4-benzoquinone <=> Ubiquinone. 2-Polyprenyl-3-methyl-5-hydroxy-6-methoxy-1,4-benzoquinone + S-Adenosyl-L-methionine <=> Ubiquinone + S-Adenosyl-L-homocysteine (R08781, EC 2.1.1.64). Catalysed by polyprenyldihydroxybenzoate methyltransferase / 3-demethylubiquinol 3-O-methyltransferase: PFLUO_LOCUS6687.
* 2-Polyprenyl-3-methyl-6-methoxy-1,4-benzoquinone <=> 2-Polyprenyl-3-methyl-5-hydroxy-6-methoxy-1,4-benzoquinone. 2-Polyprenyl-3-methyl-6-methoxy-1,4-benzoquinone + NADH + Oxygen <=> 2-Polyprenyl-3-methyl-5-hydroxy-6-methoxy-1,4-benzoquinone + NAD+ + H2O (R13408, EC 1.14.13.253). Catalysed by 3-demethoxyubiquinone 3-hydroxylase (NADH): PFLUO_LOCUS520 (300791119).
* D-Fructose 6-phosphate <=> D-Fructose 1,6-bisphosphate. ATP + D-Fructose 6-phosphate <=> ADP + D-Fructose 1,6-bisphosphate (R00756, EC 2.7.1.11). Catalysed by 6-phosphofructokinase 1: PFLUO_LOCUS5824 (300791812).
* D-Fructose 1,6-bisphosphate <=> Glycerone phosphate + D-Glyceraldehyde 3-phosphate (R01068, EC 4.1.2.13). Catalysed by fructose-bisphosphate aldolase, class II: PFLUO_LOCUS2157 (300787739), PFLUO_LOCUS2589 (300788218), PFLUO_LOCUS6139 (300792162), PFLUO_LOCUS6776 (300792869).
* D-Glyceraldehyde 3-phosphate <=> Glycerone phosphate (R01015, EC 5.3.1.1). Catalysed by triosephosphate isomerase (TIM): PFLUO_LOCUS3907 (300789683), PFLUO_LOCUS5081 (300790988).
* D-Glyceraldehyde 3-phosphate <=> 3-Phospho-D-glyceroyl phosphate. D-Glyceraldehyde 3-phosphate + Orthophosphate + NAD+ <=> 3-Phospho-D-glyceroyl phosphate + NADH + H+ (R01061, EC 1.2.1.12). Catalysed by glyceraldehyde 3-phosphate dehydrogenase (phosphorylating): gpdA (300791735), PFLUO_LOCUS642 (300792474).
* D-Glyceraldehyde 3-phosphate + D-Fructose 6-phosphate <=> D-Erythrose 4-phosphate + D-Xylulose 5-phosphate. D-Fructose 6-phosphate + D-Glyceraldehyde 3-phosphate <=> D-Erythrose 4-phosphate + D-Xylulose 5-phosphate (R01067, EC 2.2.1.1). Catalysed by transketolase: tktA (300791388).
* D-Glyceraldehyde 3-phosphate + Sedoheptulose 7-phosphate <=> D-Xylulose 5-phosphate + D-Ribose 5-phosphate. Sedoheptulose 7-phosphate + D-Glyceraldehyde 3-phosphate <=> D-Ribose 5-phosphate + D-Xylulose 5-phosphate (R01641, EC 2.2.1.1). Catalysed by transketolase: tktA.
* D-Ribose 5-phosphate <=> 5-Phospho-alpha-D-ribose 1-diphosphate. ATP + D-Ribose 5-phosphate <=> AMP + 5-Phospho-alpha-D-ribose 1-diphosphate (R01049, EC 2.7.6.1). Catalysed by ribose-phosphate pyrophosphokinase: PFLUO_LOCUS1667 (300787194), PFLUO_LOCUS8341 (300794609), PFLUO_LOCUS9396 (300795780).
* D-Ribose 5-phosphate <=> D-Ribulose 5-phosphate (R01056, EC 5.3.1.6). Catalysed by ribose 5-phosphate isomerase A: PFLUO_LOCUS7410 (300793575); ribose 5-phosphate isomerase B: PFLUO_LOCUS3908 (300789684).
* D-Glyceraldehyde 3-phosphate + Sedoheptulose 7-phosphate <=> D-Erythrose 4-phosphate + D-Fructose 6-phosphate. Sedoheptulose 7-phosphate + D-Glyceraldehyde 3-phosphate <=> D-Erythrose 4-phosphate + D-Fructose 6-phosphate (R08575, EC 2.2.1.2). Catalysed by transaldolase: PFLUO_LOCUS5472 (300791421), PFLUO_LOCUS6309 (300792351), PFLUO_LOCUS7571 (300793753).
* D-Fructose 6-phosphate <=> D-Fructose 1,6-bisphosphate. D-Fructose 1,6-bisphosphate + H2O <=> D-Fructose 6-phosphate + Orthophosphate (R00762, EC 3.1.3.11). Catalysed by fructose-1,6-bisphosphatase I: fbp1 (300795348).
* L-2-Aminoadipate <=> 2-Oxoadipate. L-2-Aminoadipate + 2-Oxoglutarate <=> 2-Oxoadipate + L-Glutamate (R01939, EC 2.6.1.39). Catalysed by aromatic amino acid aminotransferase I / 2-aminoadipate transaminase: PFLUO_LOCUS2359, PFLUO_LOCUS2802.
* 2-Oxoadipate <=> Glutaryl-CoA. 2-Oxoadipate + CoA + NAD+ <=> Glutaryl-CoA + CO2 + NADH + H+ (R01933, EC 1.2.1.-). Catalysed by dihydrolipoyl dehydrogenase: PFLUO_LOCUS486; 2-oxoglutarate dehydrogenase E2 component (dihydrolipoamide succinyltransferase): PFLUO_LOCUS839.
* Glutaryl-CoA <=> Crotonoyl-CoA. Glutaryl-CoA + Electron-transferring flavoprotein <=> Crotonoyl-CoA + Reduced electron-transferring flavoprotein + CO2 (R02488, EC 1.3.8.6). Catalysed by glutaryl-CoA dehydrogenase: PFLUO_LOCUS756 (300793740).
* L-2-Aminoadipate <=> L-2-Aminoadipate adenylate. L-2-Aminoadipate + ATP <=> L-2-Aminoadipate adenylate + Diphosphate (R03098, EC 1.2.1.95). Catalysed by L-2-aminoadipate reductase: aarA (300795395).
* L-2-Aminoadipate adenylate <=> alpha-Aminoadipoyl-S-acyl enzyme. L-2-Aminoadipate adenylate + Holo-Lys2 <=> alpha-Aminoadipoyl-S-acyl enzyme + AMP (R04863, EC 1.2.1.95). Catalysed by L-2-aminoadipate reductase: aarA.
* alpha-Aminoadipoyl-S-acyl enzyme <=> L-2-Aminoadipate 6-semialdehyde. alpha-Aminoadipoyl-S-acyl enzyme + NADPH + H+ <=> L-2-Aminoadipate 6-semialdehyde + Holo-Lys2 + NADP+ (R04390, EC 1.2.1.95). Catalysed by L-2-aminoadipate reductase: aarA.
* N6-(L-1,3-Dicarboxypropyl)-L-lysine <=> L-Lysine. N6-(L-1,3-Dicarboxypropyl)-L-lysine + NAD+ + H2O <=> L-Lysine + 2-Oxoglutarate + NADH + H+ (R00715, EC 1.5.1.7). Catalysed by saccharopine dehydrogenase (NAD+, L-lysine forming): lys1 (300792871).
* L-2-Aminoadipate 6-semialdehyde <=> N6-(L-1,3-Dicarboxypropyl)-L-lysine. N6-(L-1,3-Dicarboxypropyl)-L-lysine + NADP+ + H2O <=> L-Glutamate + L-2-Aminoadipate 6-semialdehyde + NADPH + H+ (R02315, EC 1.5.1.10). Catalysed by saccharopine dehydrogenase (NADP+, L-glutamate forming): lys9 (300795351).
* Cephalosporin C <=> (7R)-7-(5-Carboxy-5-oxopentanoyl)aminocephalosporinate. Cephalosporin C + H2O + Oxygen <=> (7R)-7-(5-Carboxy-5-oxopentanoyl)aminocephalosporinate + Ammonia + Hydrogen peroxide (R07400, EC 1.4.3.3). Catalysed by D-amino-acid oxidase: PFLUO_LOCUS4008 (300789796), PFLUO_LOCUS4826 (300790704), PFLUO_LOCUS5112 (300791023), PFLUO_LOCUS7366 (300793525), PFLUO_LOCUS8637 (300794937).
* Indole <=> L-Tryptophan. L-Serine + Indole <=> L-Tryptophan + H2O (R00674, EC 4.2.1.20). Catalysed by tryptophan synthase beta chain: PFLUO_LOCUS9432.
* S-Adenosyl-L-methionine <=> S-Adenosylmethioninamine. S-Adenosyl-L-methionine + H+ <=> S-Adenosylmethioninamine + CO2 (R00178, EC 4.1.1.50). Catalysed by S-adenosylmethionine decarboxylase: PFLUO_LOCUS5582 (300791543).
* L-Arginine <=> Urea + L-Ornithine. L-Arginine + H2O <=> L-Ornithine + Urea (R00551, EC 3.5.3.1). Catalysed by arginase: PFLUO_LOCUS6743 (300792833).
* Agmatine <=> N-Carbamoylputrescine. Agmatine + H2O <=> N-Carbamoylputrescine + Ammonia (R01416, EC 3.5.3.12). Catalysed by agmatine deiminase: PFLUO_LOCUS5654 (300791623).
* Prephenate <=> 3-(4-Hydroxyphenyl)pyruvate. Prephenate + NADP+ <=> 3-(4-Hydroxyphenyl)pyruvate + CO2 + NADPH + H+ (R01730, EC 1.3.1.13). Catalysed by prephenate dehydrogenase (NADP+): PFLUO_LOCUS3831 (300789599).
* Isocitrate <=> 2-Oxoglutarate. Isocitrate + NAD+ <=> 2-Oxoglutarate + CO2 + NADH + H+ (R00709, EC 1.1.1.41). Catalysed by isocitrate dehydrogenase (NAD+): PFLUO_LOCUS1957 (300787516), PFLUO_LOCUS5438 (300791383).
* Isocitrate <=> Oxalosuccinate. Isocitrate + NADP+ <=> Oxalosuccinate + NADPH + H+ (R01899, EC 1.1.1.42). Catalysed by isocitrate dehydrogenase: PFLUO_LOCUS420 (300790009).
* Oxalosuccinate <=> 2-Oxoglutarate. Oxalosuccinate <=> 2-Oxoglutarate + CO2 (R00268, EC 1.1.1.42). Catalysed by isocitrate dehydrogenase: PFLUO_LOCUS420.
* (S)-Malate <=> Fumarate. (S)-Malate <=> Fumarate + H2O (R01082, EC 4.2.1.2). Catalysed by fumarate hydratase, class II: PFLUO_LOCUS3276 (300788982), PFLUO_LOCUS550 (300791452).
* D-Glucose 1-phosphate <=> ADP-glucose. ADP-glucose + H2O <=> AMP + D-Glucose 1-phosphate (R00951, EC 3.6.1.21). Catalysed by ADP-sugar diphosphatase: PFLUO_LOCUS6266 (300792303).
* D-Glucose 1-phosphate <=> alpha-D-Glucose 6-phosphate (R00959, EC 5.4.2.2). Catalysed by phosphoglucomutase: PFLUO_LOCUS484 (300790719), pgmA (300792888).
* alpha-D-Glucose 6-phosphate <=> beta-D-Glucose 6-phosphate (R02739, EC 5.3.1.9). Catalysed by glucose-6-phosphate isomerase: PFLUO_LOCUS3750 (300789509).
* beta-D-Glucose 6-phosphate <=> D-Glucono-1,5-lactone 6-phosphate. beta-D-Glucose 6-phosphate + NADP+ <=> D-Glucono-1,5-lactone 6-phosphate + NADPH + H+ (R02736, EC 1.1.1.363, 1.1.1.49). Catalysed by glucose-6-phosphate 1-dehydrogenase: PFLUO_LOCUS392 (300789697).
* D-Glucono-1,5-lactone 6-phosphate <=> 6-Phospho-D-gluconate. D-Glucono-1,5-lactone 6-phosphate + H2O <=> 6-Phospho-D-gluconate (R02035, EC 3.1.1.31). Catalysed by 6-phosphogluconolactonase: PFLUO_LOCUS7139 (300793273).
* 6-Phospho-D-gluconate <=> D-Ribulose 5-phosphate. 6-Phospho-D-gluconate + NADP+ <=> D-Ribulose 5-phosphate + CO2 + NADPH + H+ (R01528, EC 1.1.1.44). Catalysed by 6-phosphogluconate dehydrogenase: PFLUO_LOCUS133 (300786820), PFLUO_LOCUS3011 (300788689), PFLUO_LOCUS4743 (300790612).
* 6-Phospho-D-gluconate <=> D-Ribulose 5-phosphate. 6-Phospho-D-gluconate + NAD+ <=> D-Ribulose 5-phosphate + CO2 + NADH + H+ (R10221, EC 1.1.1.343). Catalysed by 6-phosphogluconate dehydrogenase: PFLUO_LOCUS133, PFLUO_LOCUS3011, PFLUO_LOCUS4743.
* beta-D-Glucose 6-phosphate <=> D-Glucono-1,5-lactone 6-phosphate. beta-D-Glucose 6-phosphate + NAD+ <=> D-Glucono-1,5-lactone 6-phosphate + NADH + H+ (R10907, EC 1.1.1.363). Catalysed by glucose-6-phosphate 1-dehydrogenase: PFLUO_LOCUS392.
* alpha-D-Glucose 6-phosphate <=> beta-D-Fructose 6-phosphate (R02740, EC 5.3.1.9). Catalysed by glucose-6-phosphate isomerase: PFLUO_LOCUS3750.
* alpha-D-Glucose 6-phosphate <=> D-Fructose 6-phosphate (R13199, EC 5.3.1.9). Catalysed by glucose-6-phosphate isomerase: PFLUO_LOCUS3750.
* D-Glucose 1-phosphate <=> D-Glucose 6-phosphate (R08639, EC 5.4.2.2). Catalysed by phosphoglucomutase: PFLUO_LOCUS484, pgmA.
* D-Glucose 6-phosphate <=> D-Glucose. ATP + D-Glucose <=> ADP + D-Glucose 6-phosphate (R00299, EC 2.7.1.1). Catalysed by hexokinase: PFLUO_LOCUS2739 (300788385), hxkB (300788443), glkA (300789010), PFLUO_LOCUS9241 (300795609).
* D-Glucono-1,5-lactone <=> D-Gluconic acid. D-Glucono-1,5-lactone + H2O <=> D-Gluconic acid (R01519, EC 3.1.1.17). Catalysed by gluconolactonase: PFLUO_LOCUS2295 (300787892), PFLUO_LOCUS8281 (300794542).
* D-Gluconic acid <=> 6-Phospho-D-gluconate. ATP + D-Gluconic acid <=> ADP + 6-Phospho-D-gluconate (R01737, EC 2.7.1.12). Catalysed by gluconokinase: PFLUO_LOCUS65 (300792562).
* D-Glucose 6-phosphate <=> D-Fructose 6-phosphate (R00771, EC 5.3.1.9). Catalysed by glucose-6-phosphate isomerase: PFLUO_LOCUS3750.
* D-Glucose 6-phosphate <=> 1D-myo-Inositol 3-phosphate (R07324, EC 5.5.1.4). Catalysed by myo-inositol-1-phosphate synthase: PFLUO_LOCUS7116 (300793248).
* 1D-myo-Inositol 3-phosphate <=> myo-Inositol. 1D-myo-Inositol 3-phosphate + H2O <=> myo-Inositol + Orthophosphate (R01187, EC 3.1.3.25). Catalysed by myo-inositol-1(or 4)-monophosphatase: PFLUO_LOCUS5232 (300791155), PFLUO_LOCUS854 (300794829).
* myo-Inositol <=> 2,4,6/3,5-Pentahydroxycyclohexanone. myo-Inositol + NAD+ <=> 2,4,6/3,5-Pentahydroxycyclohexanone + NADH + H+ (R01183, EC 1.1.1.18). Catalysed by myo-inositol 2-dehydrogenase / D-chiro-inositol 1-dehydrogenase: PFLUO_LOCUS3808 (300789573).
* Starch <=> D-Glucose 1-phosphate. Starch + Orthophosphate <=> Amylose + D-Glucose 1-phosphate (R02111, EC 2.4.1.1). Catalysed by glycogen phosphorylase: glpV (300791990); glycogen debranching enzyme: PFLUO_LOCUS159 (300787108).
* Starch <=> Maltose + Dextrin. Starch <=> Dextrin + Maltose (R02112, EC 3.2.1.1). Catalysed by alpha-amylase: PFLUO_LOCUS5347 (300791282), PFLUO_LOCUS85 (300794784).
* Maltodextrin <=> Maltose. Maltodextrin + H2O <=> Maltose (R11262, EC 3.2.1.1). Catalysed by alpha-amylase: PFLUO_LOCUS5347, PFLUO_LOCUS85.
* alpha,alpha-Trehalose <=> D-Glucose. alpha,alpha-Trehalose + H2O <=> 2 D-Glucose (R00010, EC 3.2.1.28). Catalysed by alpha,alpha-trehalase: PFLUO_LOCUS8774 (300795089); alpha,alpha-trehalase: treA (300795262).
* L-Homoserine <=> O-Succinyl-L-homoserine. Succinyl-CoA + L-Homoserine <=> CoA + O-Succinyl-L-homoserine (R01777, EC 2.3.1.46). Catalysed by homoserine O-acetyltransferase/O-succinyltransferase: met2 (300792128).
* O-Succinyl-L-homoserine <=> Succinate + L-Cystathionine. O-Succinyl-L-homoserine + L-Cysteine <=> L-Cystathionine + Succinate (R03260, EC 2.5.1.48). Catalysed by cystathionine gamma-synthase: PFLUO_LOCUS828 (300794540).
* Succinate <=> Succinyl-CoA. GTP + Succinate + CoA <=> GDP + Orthophosphate + Succinyl-CoA (R00432, EC 6.2.1.4). Catalysed by succinyl-CoA synthetase alpha subunit: PFLUO_LOCUS4908 (300790795), PFLUO_LOCUS6409 (300792462); succinyl-CoA synthetase beta subunit: PFLUO_LOCUS3606 (300789349), PFLUO_LOCUS7390 (300793552).
* Succinate <=> Succinyl-CoA. ITP + Succinate + CoA <=> IDP + Orthophosphate + Succinyl-CoA (R00727, EC 6.2.1.4). Catalysed by succinyl-CoA synthetase alpha subunit: PFLUO_LOCUS4908, PFLUO_LOCUS6409; succinyl-CoA synthetase beta subunit: PFLUO_LOCUS3606, PFLUO_LOCUS7390.
* Succinate <=> Fumarate. Quinone + Succinate <=> Hydroquinone + Fumarate (R02164, EC 1.3.5.1). Catalysed by succinate dehydrogenase (ubiquinone) flavoprotein subunit: PFLUO_LOCUS300 (300788676); succinate dehydrogenase (ubiquinone) iron-sulfur subunit: sdh2 (300788215); succinate dehydrogenase (ubiquinone) cytochrome b560 subunit: PFLUO_LOCUS5637 (300791604); succinate dehydrogenase (ubiquinone) membrane anchor subunit: PFLUO_LOCUS1111 (300786578).
* L-Threonine <=> Glycine. L-Threonine <=> Glycine + Acetaldehyde (R00751, EC 4.1.2.48). Catalysed by threonine aldolase: PFLUO_LOCUS1033 (300786491), PFLUO_LOCUS1392 (300786889), PFLUO_LOCUS3464 (300789191), PFLUO_LOCUS9047 (300795393).
* L-Threonine <=> 2-Oxobutanoate. L-Threonine <=> 2-Oxobutanoate + Ammonia (R00996, EC 4.3.1.19). Catalysed by threonine dehydratase: PFLUO_LOCUS2169, PFLUO_LOCUS8005; L-serine/L-threonine ammonia-lyase: PFLUO_LOCUS1860, PFLUO_LOCUS8038.
* Fe-coproporphyrin III <=> Coproporphyrin III. Fe-coproporphyrin III + 2 H+ <=> Coproporphyrin III + Fe2+ (R11329, EC 4.99.1.9). Catalysed by protoporphyrin/coproporphyrin ferrochelatase: PFLUO_LOCUS6207.
* Aminofructose 6-phosphate <=> Iminoerythrose 4-phosphate. Aminofructose 6-phosphate + D-Ribose 5-phosphate <=> Iminoerythrose 4-phosphate + Sedoheptulose 7-phosphate (R06590, EC 2.2.1.1). Catalysed by transketolase: tktA.
* Cadaverine <=> 5-Aminopentanal. Cadaverine + H2O + Oxygen <=> 5-Aminopentanal + Ammonia + Hydrogen peroxide (R06740, EC 1.4.3.21). Catalysed by primary-amine oxidase: PFLUO_LOCUS2206, PFLUO_LOCUS2647, PFLUO_LOCUS2713, PFLUO_LOCUS5449, PFLUO_LOCUS5783, PFLUO_LOCUS6157, PFLUO_LOCUS7069, PFLUO_LOCUS8244, PFLUO_LOCUS9562.
* AMP <=> ADP. ATP + AMP <=> 2 ADP (R00127, EC 2.7.4.3). Catalysed by adenylate kinase: PFLUO_LOCUS8414 (300794690).
* AMP <=> IMP. AMP + H2O <=> IMP + Ammonia (R00181, EC 3.5.4.6). Catalysed by AMP deaminase: PFLUO_LOCUS4217 (300790028).
* IMP <=> 1-(5'-Phosphoribosyl)-5-formamido-4-imidazolecarboxamide. IMP + H2O <=> 1-(5'-Phosphoribosyl)-5-formamido-4-imidazolecarboxamide (R01127, EC 3.5.4.10). Catalysed by phosphoribosylaminoimidazolecarboxamide formyltransferase / IMP cyclohydrolase: PFLUO_LOCUS8060 (300794297).
* AMP <=> ADP. Nucleoside triphosphate + AMP <=> NDP + ADP (R00333, EC 2.7.4.10). Catalysed by nucleoside-triphosphate--adenylate kinase: PFLUO_LOCUS7165 (300793302).
* L-Asparagine <=> L-Aspartate. L-Asparagine + H2O <=> L-Aspartate + Ammonia (R00485, EC 3.5.1.1). Catalysed by L-asparaginase: PFLUO_LOCUS3006 (300788683).
* Sulfate <=> Adenylyl sulfate. ATP + Sulfate <=> Diphosphate + Adenylyl sulfate (R00529, EC 2.7.7.4). Catalysed by sulfate adenylyltransferase: sC (300793185).
* L-Asparagine <=> L-Aspartate. ATP + L-Aspartate + L-Glutamine + H2O <=> AMP + Diphosphate + L-Asparagine + L-Glutamate (R00578, EC 6.3.5.4). Catalysed by asparagine synthase (glutamine-hydrolysing): PFLUO_LOCUS8172 (300794421).
* Ethanol <=> Acetaldehyde. Ethanol + NADP+ <=> Acetaldehyde + NADPH + H+ (R00746, EC 1.1.1.2). Catalysed by alcohol dehydrogenase (NADP+): PFLUO_LOCUS1790 (300787331), PFLUO_LOCUS3489 (300789218), PFLUO_LOCUS453 (300790375), PFLUO_LOCUS5623 (300791589), PFLUO_LOCUS6143 (300792167), PFLUO_LOCUS7704 (300793901).
* Ethanol <=> Acetaldehyde. Ethanol + NAD+ <=> Acetaldehyde + NADH + H+ (R00754, EC 1.1.1.1). Catalysed by S-(hydroxymethyl)glutathione dehydrogenase / alcohol dehydrogenase: PFLUO_LOCUS7114 (300793246).
* 5-Phosphoribosylamine <=> 5-Phospho-alpha-D-ribose 1-diphosphate. 5-Phosphoribosylamine + Diphosphate + L-Glutamate <=> L-Glutamine + 5-Phospho-alpha-D-ribose 1-diphosphate + H2O (R01072, EC 2.4.2.14). Catalysed by amidophosphoribosyltransferase: PFLUO_LOCUS3162 (300788856).
* L-Leucine <=> 4-Methyl-2-oxopentanoate. L-Leucine + 2-Oxoglutarate <=> 4-Methyl-2-oxopentanoate + L-Glutamate (R01090, EC 2.6.1.42). Catalysed by branched-chain amino acid aminotransferase: PFLUO_LOCUS103, PFLUO_LOCUS3823, PFLUO_LOCUS62, PFLUO_LOCUS8468.
* Butanoyl-CoA <=> Crotonoyl-CoA. Butanoyl-CoA + FAD <=> FADH2 + Crotonoyl-CoA (R01175, EC 1.3.3.6, 1.3.8.7). Catalysed by acyl-CoA oxidase: PFLUO_LOCUS8498; acyl-CoA dehydrogenase: PFLUO_LOCUS4175 (300789981), PFLUO_LOCUS6062 (300792077); short-chain 2-methylacyl-CoA dehydrogenase: PFLUO_LOCUS1045 (300786504).
* alpha-D-Glucose <=> beta-D-Glucose (R01602, EC 5.1.3.3). Catalysed by aldose 1-epimerase: PFLUO_LOCUS1682 (300787211), PFLUO_LOCUS768 (300793873), PFLUO_LOCUS805 (300794285).
* beta-D-Glucose <=> beta-D-Glucose 6-phosphate. ATP + beta-D-Glucose <=> ADP + beta-D-Glucose 6-phosphate (R01600, EC 2.7.1.1). Catalysed by hexokinase: PFLUO_LOCUS2739, hxkB, glkA, PFLUO_LOCUS9241.
* alpha-D-Glucose <=> alpha-D-Glucose 6-phosphate. ATP + alpha-D-Glucose <=> ADP + alpha-D-Glucose 6-phosphate (R01786, EC 2.7.1.1). Catalysed by hexokinase: PFLUO_LOCUS2739, hxkB, glkA, PFLUO_LOCUS9241.
* Homoisocitrate <=> 2-Oxoadipate. Homoisocitrate + NAD+ <=> 2-Oxoadipate + CO2 + NADH + H+ (R01934, EC 1.1.1.87). Catalysed by homoisocitrate dehydrogenase: lysB (300790111).
* (S)-3-Hydroxybutanoyl-CoA <=> Acetoacetyl-CoA. (S)-3-Hydroxybutanoyl-CoA + NAD+ <=> Acetoacetyl-CoA + NADH + H+ (R01975, EC 1.1.1.35). Catalysed by 3-hydroxyacyl-CoA dehydrogenase: PFLUO_LOCUS763 (300793818).
* 2-Hexaprenyl-3-methyl-5-hydroxy-6-methoxy-1,4-benzoquinone <=> Ubiquinone-6. 2-Hexaprenyl-3-methyl-5-hydroxy-6-methoxy-1,4-benzoquinone + S-Adenosyl-L-methionine <=> Ubiquinone-6 + S-Adenosyl-L-homocysteine (R02175, EC 2.1.1.64). Catalysed by polyprenyldihydroxybenzoate methyltransferase / 3-demethylubiquinol 3-O-methyltransferase: PFLUO_LOCUS6687.
* N-Acetylornithine <=> N-Acetyl-L-glutamate 5-semialdehyde. N-Acetylornithine + 2-Oxoglutarate <=> N-Acetyl-L-glutamate 5-semialdehyde + L-Glutamate (R02283, EC 2.6.1.11). Catalysed by acetylornithine aminotransferase: PFLUO_LOCUS4078 (300789873).
* Prunasin <=> Mandelonitrile. Prunasin + H2O <=> Mandelonitrile + D-Glucose (R02558, EC 3.2.1.21). Catalysed by beta-glucosidase: PFLUO_LOCUS1007, PFLUO_LOCUS4607, PFLUO_LOCUS7895; beta-glucosidase: PFLUO_LOCUS1616, PFLUO_LOCUS1923, PFLUO_LOCUS2783, PFLUO_LOCUS3204, PFLUO_LOCUS3296, PFLUO_LOCUS3876, PFLUO_LOCUS4158, PFLUO_LOCUS4686, PFLUO_LOCUS5166, PFLUO_LOCUS6111, PFLUO_LOCUS6151, PFLUO_LOCUS6284, PFLUO_LOCUS8502, PFLUO_LOCUS8647.
* Long-chain acyl-CoA <=> Long-chain alcohol. Long-chain acyl-CoA + 2 NADPH + 2 H+ <=> Long-chain alcohol + 2 NADP+ + CoA (R10104, EC 1.2.1.84). Catalysed by alcohol-forming fatty acyl-CoA reductase: PFLUO_LOCUS5167 (300791082).
* Prunasin <=> Amygdalin. Prunasin + D-Glucose <=> Amygdalin + H2O (R02985, EC 3.2.1.21). Catalysed by beta-glucosidase: PFLUO_LOCUS1007, PFLUO_LOCUS4607, PFLUO_LOCUS7895; beta-glucosidase: PFLUO_LOCUS1616, PFLUO_LOCUS1923, PFLUO_LOCUS2783, PFLUO_LOCUS3204, PFLUO_LOCUS3296, PFLUO_LOCUS3876, PFLUO_LOCUS4158, PFLUO_LOCUS4686, PFLUO_LOCUS5166, PFLUO_LOCUS6111, PFLUO_LOCUS6151, PFLUO_LOCUS6284, PFLUO_LOCUS8502, PFLUO_LOCUS8647.
* (S)-3-Hydroxybutanoyl-CoA <=> Crotonoyl-CoA. (S)-3-Hydroxybutanoyl-CoA <=> Crotonoyl-CoA + H2O (R03026, EC 4.2.1.17). Catalysed by enoyl-CoA hydratase: echA (300789671), PFLUO_LOCUS7064 (300793190).
* (S)-2-Methylbutanoyl-CoA <=> 2-Methylbut-2-enoyl-CoA. (S)-2-Methylbutanoyl-CoA + Acceptor <=> 2-Methylbut-2-enoyl-CoA + Reduced acceptor (R03172, EC 1.3.8.5, 1.3.8.7). Catalysed by acyl-CoA dehydrogenase: PFLUO_LOCUS4175, PFLUO_LOCUS6062; short-chain 2-methylacyl-CoA dehydrogenase: PFLUO_LOCUS1045.
* Links (S)-2-Methylbutanoyl-CoA and CoA. (S)-2-Methylbutanoyl-CoA + Enzyme N6-(dihydrolipoyl)lysine <=> CoA + [Dihydrolipoyllysine-residue (2-methylpropanoyl)transferase] S-(2-methylbutanoyl)dihydrolipoyllysine (R03174, EC 2.3.1.168). Catalysed by 2-oxoisovalerate dehydrogenase E2 component (dihydrolipoyl transacylase): PFLUO_LOCUS66 (300792673).
* Lathosterol <=> 5alpha-Cholest-8-en-3beta-ol (R03353, EC 5.3.3.5). Catalysed by cholestenol Delta-isomerase: PFLUO_LOCUS1174.
* 5-Phosphoribosylamine <=> 5'-Phosphoribosylglycinamide. ATP + 5-Phosphoribosylamine + Glycine <=> ADP + Orthophosphate + 5'-Phosphoribosylglycinamide (R04144, EC 6.3.4.13). Catalysed by phosphoribosylamine--glycine ligase / phosphoribosylformylglycinamidine cyclo-ligase: ade1 (300788080).
* 5'-Phosphoribosylglycinamide <=> 5'-Phosphoribosyl-N-formylglycinamide. 10-Formyltetrahydrofolate + 5'-Phosphoribosylglycinamide <=> Tetrahydrofolate + 5'-Phosphoribosyl-N-formylglycinamide (R04325, EC 2.1.2.2). Catalysed by phosphoribosylglycinamide formyltransferase: PFLUO_LOCUS3883 (300789656).
* 5'-Phosphoribosyl-N-formylglycinamide <=> 2-(Formamido)-N1-(5'-phosphoribosyl)acetamidine. ATP + 5'-Phosphoribosyl-N-formylglycinamide + L-Glutamine + H2O <=> ADP + Orthophosphate + 2-(Formamido)-N1-(5'-phosphoribosyl)acetamidine + L-Glutamate (R04463, EC 6.3.5.3). Catalysed by phosphoribosylformylglycinamidine synthase: PFLUO_LOCUS5683 (300791655).
* 2-(Formamido)-N1-(5'-phosphoribosyl)acetamidine <=> Aminoimidazole ribotide. ATP + 2-(Formamido)-N1-(5'-phosphoribosyl)acetamidine <=> ADP + Orthophosphate + Aminoimidazole ribotide (R04208, EC 6.3.3.1). Catalysed by phosphoribosylamine--glycine ligase / phosphoribosylformylglycinamidine cyclo-ligase: ade1.
* 1-(5-Phospho-D-ribosyl)-5-amino-4-imidazolecarboxylate <=> 1-(5'-Phosphoribosyl)-5-amino-4-(N-succinocarboxamide)-imidazole. ATP + 1-(5-Phospho-D-ribosyl)-5-amino-4-imidazolecarboxylate + L-Aspartate <=> ADP + Orthophosphate + 1-(5'-Phosphoribosyl)-5-amino-4-(N-succinocarboxamide)-imidazole (R04591, EC 6.3.2.6). Catalysed by phosphoribosylaminoimidazole-succinocarboxamide synthase: PFLUO_LOCUS741 (300793574).
* 1-(5'-Phosphoribosyl)-5-amino-4-(N-succinocarboxamide)-imidazole <=> 1-(5'-Phosphoribosyl)-5-amino-4-imidazolecarboxamide. 1-(5'-Phosphoribosyl)-5-amino-4-(N-succinocarboxamide)-imidazole <=> Fumarate + 1-(5'-Phosphoribosyl)-5-amino-4-imidazolecarboxamide (R04559, EC 4.3.2.2). Catalysed by adenylosuccinate lyase: ade13 (300789807).
* 1-(5'-Phosphoribosyl)-5-amino-4-imidazolecarboxamide <=> 1-(5'-Phosphoribosyl)-5-formamido-4-imidazolecarboxamide. 10-Formyltetrahydrofolate + 1-(5'-Phosphoribosyl)-5-amino-4-imidazolecarboxamide <=> Tetrahydrofolate + 1-(5'-Phosphoribosyl)-5-formamido-4-imidazolecarboxamide (R04560, EC 2.1.2.3). Catalysed by phosphoribosylaminoimidazolecarboxamide formyltransferase / IMP cyclohydrolase: PFLUO_LOCUS8060.
* (2S,3S)-3-Hydroxy-2-methylbutanoyl-CoA <=> 2-Methylacetoacetyl-CoA. (2S,3S)-3-Hydroxy-2-methylbutanoyl-CoA + NAD+ <=> 2-Methylacetoacetyl-CoA + NADH + H+ (R04203, EC 1.1.1.35). Catalysed by 3-hydroxyacyl-CoA dehydrogenase: PFLUO_LOCUS763.
* (2S,3S)-3-Hydroxy-2-methylbutanoyl-CoA <=> 2-Methylbut-2-enoyl-CoA. (2S,3S)-3-Hydroxy-2-methylbutanoyl-CoA <=> 2-Methylbut-2-enoyl-CoA + H2O (R04204, EC 4.2.1.17). Catalysed by enoyl-CoA hydratase: echA, PFLUO_LOCUS7064.
* Homoisocitrate <=> (Z)-But-1-ene-1,2,4-tricarboxylate. Homoisocitrate <=> (Z)-But-1-ene-1,2,4-tricarboxylate + H2O (R04371, EC 4.2.1.36). Catalysed by homoaconitate hydratase: lysF (300788799).
* Lathosterol <=> 7-Dehydrocholesterol. Lathosterol + 2 Ferrocytochrome b5 + Oxygen + 2 H+ <=> 7-Dehydrocholesterol + 2 Ferricytochrome b5 + 2 H2O (R07215, EC 1.14.19.20). Catalysed by Delta7-sterol 5-desaturase: PFLUO_LOCUS3086.
* 1,7-Dimethylxanthine <=> 1,7-Dimethyluric acid. 1,7-Dimethylxanthine + Oxygen + H2O <=> 1,7-Dimethyluric acid + Hydrogen peroxide (R07977, EC 1.17.3.2). Catalysed by xanthine dehydrogenase/oxidase: PFLUO_LOCUS9052 (300795399).
* Very-long-chain (3R)-3-hydroxyacyl-CoA <=> Very-long-chain 3-oxoacyl-CoA. Very-long-chain (3R)-3-hydroxyacyl-CoA + NADP+ <=> Very-long-chain 3-oxoacyl-CoA + NADPH + H+ (R10826, EC 1.1.1.330). Catalysed by 17beta-estradiol 17-dehydrogenase / very-long-chain 3-oxoacyl-CoA reductase: PFLUO_LOCUS3980 (300789764).
* Very-long-chain (3R)-3-hydroxyacyl-CoA <=> Very-long-chain trans-2,3-dehydroacyl-CoA. Very-long-chain (3R)-3-hydroxyacyl-CoA <=> Very-long-chain trans-2,3-dehydroacyl-CoA + H2O (R10827, EC 4.2.1.134). Catalysed by very-long-chain (3R)-3-hydroxyacyl-CoA dehydratase: PFLUO_LOCUS6678 (300792760).
* Very-long-chain trans-2,3-dehydroacyl-CoA <=> Very-long-chain acyl-CoA. Very-long-chain acyl-CoA + NADP+ <=> Very-long-chain trans-2,3-dehydroacyl-CoA + NADPH + H+ (R10828, EC 1.3.1.93). Catalysed by very-long-chain enoyl-CoA reductase: PFLUO_LOCUS9393 (300795777).
* UDP-glucose <=> D-Glucose 1-phosphate. UTP + D-Glucose 1-phosphate <=> Diphosphate + UDP-glucose (R00289, EC 2.7.7.9). Catalysed by UTP--glucose-1-phosphate uridylyltransferase: ugp1 (300789190).
* UDP-glucose <=> Amylose. UDP-glucose + Amylose <=> UDP + Amylose (R00292, EC 2.4.1.11). Catalysed by glycogen synthase: PFLUO_LOCUS5708 (300791683).
* D-Fructose <=> D-Fructose 6-phosphate. ATP + D-Fructose <=> ADP + D-Fructose 6-phosphate (R00760, EC 2.7.1.1). Catalysed by hexokinase: PFLUO_LOCUS2739, hxkB, glkA, PFLUO_LOCUS9241.
* Sucrose <=> D-Fructose. Sucrose + H2O <=> D-Fructose + D-Glucose (R00801, EC 3.2.1.20, 3.2.1.26). Catalysed by alpha-glucosidase: PFLUO_LOCUS1047 (300786506), agdC (300786681), PFLUO_LOCUS16 (300787119), PFLUO_LOCUS267 (300788308), PFLUO_LOCUS3787 (300789549), PFLUO_LOCUS3981 (300789765), PFLUO_LOCUS6689 (300792772); beta-fructofuranosidase: PFLUO_LOCUS3106 (300788794), PFLUO_LOCUS562 (300791585), PFLUO_LOCUS6413 (300792467).
* UDP-glucose <=> alpha,alpha'-Trehalose 6-phosphate. UDP-glucose + alpha-D-Glucose 6-phosphate <=> UDP + alpha,alpha'-Trehalose 6-phosphate (R02737, EC 2.4.1.15). Catalysed by trehalose 6-phosphate synthase/phosphatase: orlA (300794363).
* alpha,alpha'-Trehalose 6-phosphate <=> alpha,alpha-Trehalose. alpha,alpha'-Trehalose 6-phosphate + H2O <=> alpha,alpha-Trehalose + Orthophosphate (R02778, EC 3.1.3.12). Catalysed by trehalose 6-phosphate synthase/phosphatase: orlA.
* (S)-3-Methyl-2-oxopentanoic acid + Enzyme N6-(lipoyl)lysine <=> [Dihydrolipoyllysine-residue (2-methylpropanoyl)transferase] S-(2-methylbutanoyl)dihydrolipoyllysine + CO2 (R04225, EC 1.2.4.4). Catalysed by 2-oxoisovalerate dehydrogenase E1 component subunit alpha: PFLUO_LOCUS42 (300790008); 2-oxoisovalerate dehydrogenase E1 component subunit beta: PFLUO_LOCUS4700 (300790565).
* Episterol + 2 Ferrocytochrome b5 + Oxygen + 2 H+ <=> 5,7,24(28)-Ergostatrienol + 2 Ferricytochrome b5 + 2 H2O (R07505). Catalysed by Delta7-sterol 5-desaturase: PFLUO_LOCUS3086.
* Enzyme N6-(dihydrolipoyl)lysine + NAD+ <=> Enzyme N6-(lipoyl)lysine + NADH + H+ (R07618, EC 1.8.1.4). Catalysed by dihydrolipoyl dehydrogenase: PFLUO_LOCUS486.

Other genes on the map
* PFLUO_LOCUS4623 (300790479): pyruvate decarboxylase [K01568; EC 4.1.1.1]
* PFLUO_LOCUS6804 (300792901): pyruvate decarboxylase [K01568; EC 4.1.1.1]
* PFLUO_LOCUS2403 (300788013): isopenicillin-N N-acyltransferase like protein [K19200]
* PFLUO_LOCUS4608 (300790462): isopenicillin-N N-acyltransferase like protein [K19200]
* PFLUO_LOCUS2750 (300788398): trehalose 6-phosphate synthase complex regulatory subunit [K22337]

Modules complete in this genome
* Valine/isoleucine biosynthesis, pyruvate => valine / 2-oxobutanoate => isoleucine (M00019)
* Shikimate pathway, phosphoenolpyruvate + erythrose-4P => chorismate (M00022)
* Tryptophan biosynthesis, chorismate => tryptophan (M00023)
* Phenylalanine biosynthesis, chorismate => phenylpyruvate => phenylalanine (M00024)
* C10-C20 isoprenoid biosynthesis, non-plant eukaryotes (M00367)
* Histidine biosynthesis, PRPP => histidine (M00026)
* Glyoxylate cycle (M00012)
* Ergocalciferol biosynthesis, FPP => ergosterol/ergocalciferol (M00102)
* Threonine biosynthesis, aspartate => homoserine => threonine (M00018)
* C5 isoprenoid biosynthesis, mevalonate pathway (M00095)
* Leucine biosynthesis, 2-oxoisovalerate => 2-oxoisocaproate (M00432)
* Heme biosynthesis, animals and fungi, glycine => heme (M00868)
